One subsystem of Fischerella-sp-NIES-3754 (paromita98/RECONSTRUCTION-OF-GENOME-SCALE-METABOLIC-MODEL), a genome-scale metabolic model of an organism or community that the file does not name: 4 reactions and 1 gene.

reaction | equation | compartment | EC | gene rule | PMID
acetyl-CoA:phosphate acetyltransferase | Phosphate + Acetyl-CoA <=> CoA + Acetylphosphate | cytosol | 2.3.1.8 | - | -
ATP:acetate phosphotransferase | ATP + Acetate <=> ADP + Acetylphosphate | cytosol | 2.7.2.1 | NZ_AP017305_1_2369236_2368022 | -
carbon monoxide dehydrogenase/acetyl-CoA synthase (CODH/ACS) | H+ + Acetyl-CoA + H4MPT => CoA + CO + 5-Methyl-H4MPT | cytosol | 1.2.7.4 | - | - Closed in the default model.
carbon-monoxide,water:ferredoxin oxidoreductase | H2O + CO + 2 Oxidizedferredoxin <=> 3 H+ + CO2 + 2 Reducedferredoxin | cytosol | 1.2.7.4 | - | -

Subsystem: methanogenesis from acetate